Purine metabolism in Escherichia coli K-12
Subsystem of Escherichia coli K12 SEED model (ModelSEED/ProjectNotebooks), a genome-scale metabolic model of Escherichia coli K-12. It holds 88 reactions and 58 genes.
The model file names no subsystems; reactions are grouped by the subsystem or pathway that their identifiers have in BiGG, VMH, KEGG or MetaCyc, so a group may be only a fragment of its pathway.

reaction | equation | compartment | EC | gene rule | PMID
rxn02521: 2',3'-Cyclic AMP 3'-nucleotidohydrolase | H2O + 2',3'-Cyclic AMP => 3'-AMP | cytosol | 3.1.4.16 | peg.4123 | -
rxn01139: 3'-Adenosine monophosphate phosphohydrolase | H2O + 3'-AMP => Phosphate + H+ + Adenosine | cytosol | 3.1.3.6 | peg.4123 | -
rxn01137: Adenosine aminohydrolase | H2O + H+ + Adenosine => NH3 + Inosine | cytosol | 3.5.4.4 | peg.1609 | -
rxn01299: Inosine ribohydrolase | H2O + Inosine => D-Ribose + HYXN | cytosol | 3.2.2.1 | peg.30 | -
rxn01297: Xanthine:NAD+ oxidoreductase | H2O + NAD + HYXN => NADH + H+ + XAN | cytosol | 1.17.1.4 | peg.2818 and peg.2819 and peg.2820 | -
rxn01649: Xanthosine:orthophosphate ribosyltransferase | Phosphate + H+ + Xanthosine <=> XAN + Ribose 1-phosphate | cytosol | 2.4.2.1 | peg.2374 | -
rxn01522: xanthine:NAD+ oxidoreductase | H2O + NAD + XAN => NADH + H+ + Urate | cytosol | 1.17.1.4 | peg.2818 and peg.2819 and peg.2820 | -
rxn01544: XMP:pyrophosphate phosphoribosyltransferase | PRPP + XAN => PPi + XMP | cytosol | 2.4.2.8 | peg.233 | -
rxn00917: Xanthosine-5'-phosphate:L-glutamine amido-ligase (AMP-forming) | H2O + ATP + L-Glutamine + XMP => PPi + AMP + L-Glutamate + H+ + GMP | cytosol | 6.3.5.2 | peg.2477 | -
rxn00239: ATP:(d)GMP phosphotransferase | ATP + GMP <=> ADP + GDP | cytosol | 2.7.4.8 | peg.3584 | -
rxn00837: NADH:guanosine-5'-phosphate oxidoreductase(deaminating) | NADPH + 2 H+ + GMP => NADP + NH3 + IMP | cytosol | 1.7.1.7 | peg.104 | -
rxn00838: IMP:L-aspartate ligase (GDP-forming) | GTP + L-Aspartate + IMP => Phosphate + GDP + 2 H+ + Adenylosuccinate | cytosol | 6.3.4.4 | peg.4087 | -
rxn00800: N6-(1,2-Dicarboxyethyl)AMP AMP-lyase | Adenylosuccinate <=> AMP + Fumarate | cytosol | 4.3.2.2 | peg.1116 | -
rxn03136: 1-(5'-Phosphoribosyl)-5-amino-4-(N-succinocarboxamide)-imidazole | SAICAR <=> Fumarate + AICAR | cytosol | 4.3.2.2 | peg.1116 | -
rxn03137: 10-Formyltetrahydrofolate:5'-phosphoribosyl-5-amino-4- | 10-Formyltetrahydrofolate + AICAR <=> Tetrahydrofolate + FAICAR | cytosol | 2.1.2.3 | peg.3919 | -
rxn03004: 10-Formyltetrahydrofolate:5'-phosphoribosylglycinamide | 10-Formyltetrahydrofolate + GAR <=> H+ + Tetrahydrofolate + N-Formyl-GAR | cytosol | 2.1.2.2 | peg.2469 | -
rxn03084: 5'-Phosphoribosylformylglycinamide:L-glutamine amido-ligase | H2O + ATP + L-Glutamine + N-Formyl-GAR => ADP + Phosphate + L-Glutamate + H+ + 5'-Phosphoribosylformylglycinamidine | cytosol | 6.3.5.3 | peg.2527 | -
rxn02937: 2-(Formamido)-N1-(5-phosphoribosyl)acetamidine cyclo-ligase | ATP + 5'-Phosphoribosylformylglycinamidine => ADP + Phosphate + H+ + AIR | cytosol | 6.3.3.1 | peg.2468 | -
rxn05114: 5-amino-1-(5-phospho-D-ribosyl)imidazole:carbon-dioxide ligase | ATP + H2CO3 + AIR => ADP + Phosphate + 2 H+ + 5-phosphoribosyl-5-carboxyaminoimidazole | cytosol | 6.3.4.18 | peg.519 | -
rxn05115: 5-carboxyamino-1-(5-phospho-D-ribosyl)imidazole carboxymutase | H+ + 5-phosphoribosyl-5-carboxyaminoimidazole <=> 5'-Phosphoribosyl-4-carboxy-5-aminoimidazole | cytosol | 5.4.99.18 | peg.520 | -
rxn03147: 1-(5-Phosphoribosyl)-5-amino-4-carboxyimidazole:L-aspartate ligase | ATP + L-Aspartate + 5'-Phosphoribosyl-4-carboxy-5-aminoimidazole => ADP + Phosphate + 2 H+ + SAICAR | cytosol | 6.3.2.6 | peg.2445 | -
rxn00832: IMP 1,2-hydrolase (decyclizing) | H2O + IMP <=> FAICAR | cytosol | 3.5.4.10 | peg.3919 | -
rxn00834: IMP:NAD+ oxidoreductase | H2O + NAD + IMP => NADH + H+ + XMP | cytosol | 1.1.1.205 | peg.2478 | -
rxn01961: Xanthosine 5'-phosphate phosphohydrolase | H2O + XMP => Phosphate + H+ + Xanthosine | cytosol | 3.1.3.5 | peg.2700 | -
rxn01545: Xanthosine ribohydrolase | H2O + Xanthosine => D-Ribose + XAN | cytosol | 3.2.2.1 | peg.30 | -
rxn01961: Xanthosine 5'-phosphate phosphohydrolase | H2O + XMP => Phosphate + H+ + Xanthosine | cytosol | 3.1.3.5 | peg.2700 | -
rxn00831: Inosine 5'-monophosphate phosphohydrolase | H2O + IMP => Phosphate + H+ + Inosine | cytosol | 3.1.3.5 | peg.2700 | -
rxn00835: ATP:inosine 5'-phosphotransferase | ATP + Inosine => ADP + IMP | cytosol | 2.7.1.73 | peg.473 | -
rxn00831: Inosine 5'-monophosphate phosphohydrolase | H2O + IMP => Phosphate + H+ + Inosine | cytosol | 3.1.3.5 | peg.2700 | -
rxn01358: inosine:orthophosphate ribosyltransferase | Phosphate + H+ + Inosine <=> HYXN + Ribose 1-phosphate | cytosol | 2.4.2.1 | (peg.2374) or (peg.4292) | -
rxn00836: IMP:pyrophosphate phosphoribosyltransferase | PRPP + HYXN => PPi + IMP | cytosol | 2.4.2.8 | (peg.233) or (peg.125) | -
rxn01985: Deoxyinosine:orthophosphate ribosyltransferase | Phosphate + H+ + Deoxyinosine <=> HYXN + deoxyribose-1-phosphate | cytosol | 2.4.2.1 | (peg.2374) or (peg.4292) | -
rxn01859: Deoxyadenosine:orthophosphate ribosyltransferase | Phosphate + H+ + Deoxyadenosine <=> Adenine + deoxyribose-1-phosphate | cytosol | 2.4.2.1 | peg.4292 | -
rxn00926: Adenine aminohydrolase | H2O + H+ + Adenine => NH3 + HYXN | cytosol | 3.5.4.2 | peg.3602 | -
rxn00139: AMP:pyrophosphate phosphoribosyltransferase | PRPP + Adenine => PPi + AMP | cytosol | 2.4.2.7 | peg.465 | -
rxn01138: Adenosine:orthophosphate ribosyltransferase | Phosphate + H+ + Adenosine <=> Adenine + Ribose 1-phosphate | cytosol | 2.4.2.1 | peg.4292 | -
rxn01548: guanosine:orthophosphate ribosyltransferase | Phosphate + H+ + Guanosine <=> Guanine + Ribose 1-phosphate | cytosol | 2.4.2.1 | (peg.2374) or (peg.4292) | -
rxn01225: Guanine aminohydrolase | H2O + H+ + Guanine => NH3 + XAN | cytosol | 3.5.4.3 | peg.2835 | -
rxn00915: GMP:pyrophosphate phosphoribosyltransferase | PRPP + Guanine => PPi + GMP | cytosol | 2.4.2.7 | (peg.233) or (peg.125) | -
rxn00913: Guanosine 5'-monophosphate phosphohydrolase | H2O + GMP => Phosphate + H+ + Guanosine | cytosol | 3.1.3.5 | peg.2700 | -
rxn00914: ATP:inosine 5'-phosphotransferase | ATP + Guanosine => ADP + GMP | cytosol | 2.7.1.73 | peg.473 | -
rxn00913: Guanosine 5'-monophosphate phosphohydrolase | H2O + GMP => Phosphate + H+ + Guanosine | cytosol | 3.1.3.5 | peg.2700 | -
rxn01446: Deoxyguanosine:orthophosphate ribosyltransferase | Phosphate + H+ + Deoxyguanosine <=> Guanine + deoxyribose-1-phosphate | cytosol | 2.4.2.1 | (peg.2374) or (peg.4292) | -
rxn00134: ATP:adenosine 5'-phosphotransferase | ATP + Adenosine => ADP + AMP | cytosol | 2.7.1.20 | peg.470 | -
rxn00927: Adenosine ribohydrolase | H2O + Adenosine => D-Ribose + Adenine | cytosol | 3.2.2.1 | peg.30 | -
rxn03483: 2',3'-Cyclic GMP 3'-nucleotidohydrolase | H2O + 2',3'-Cyclic GMP => Gp | cytosol | 3.1.4.16 | peg.4123 | -
rxn01549: Guanosine 3'-phosphate phosphohydrolase | H2O + Gp => Phosphate + H+ + Guanosine | cytosol | 3.1.3.6 | peg.4123 | -
rxn00097: ATP:AMP phosphotransferase | ATP + AMP <=> 2 ADP | cytosol | 2.7.4.3 | peg.470 | -
rxn00065: ATP pyrophosphate-lyase (cyclizing) | ATP => PPi + cAMP | cytosol | 4.6.1.1 | peg.3731 | -
rxn00140: Adenosine 3',5'-phosphate 5'-nucleotidohydrolase | H2O + cAMP => AMP | cytosol | 3.1.4.17 | peg.1476 | -
rxn00775: ADPribose ribophosphohydrolase | H2O + ADPribose => AMP + ribose-5-phosphate | cytosol | 3.6.1.13 | peg.3332 | -
rxn00361: ATP:adenylylsulfate 3'-phosphotransferase | ATP + APS => ADP + 3-phosphoadenylylsulfate | cytosol | 2.7.1.25 | peg.2706 | -
rxn00131: AMP phosphoribohydrolase | H2O + AMP => ribose-5-phosphate + Adenine | cytosol | 3.2.2.4 | peg.1959 | -
rxn00095: P1,P4-Bis(5'-nucleosyl)-tetraphosphate nucleotidebisphosphohydrolase | H2O + AppppA => 2 ADP | cytosol | 3.6.1.41 | peg.50 | -
rxn00062: ATP phosphohydrolase (protein-secreting) | H2O + ATP => ADP + Phosphate + H+ | cytosol | 3.6.1.3 | (peg.651) or (peg.4074) | -
rxn00114: ATP:carbamate phosphotransferase | ATP + CO2 + NH3 <=> ADP + H+ + Carbamoylphosphate | cytosol | 2.7.2.2 | (peg.518) or (peg.320) or (peg.2826) | -
rxn01127: ATP:AMP phosphotransferase | ATP + dAMP <=> ADP + dADP | cytosol | 2.7.4.3 | peg.470 | -
rxn00839: ATP:nucleoside-diphosphate phosphatransferase | ATP + dADP <=> ADP + dATP | cytosol | 2.7.4.6 | (peg.470) or (peg.2488) | -
rxn00790: 5-Phosphoribosylamine:pyrophosphate phosphoribosyltransferase | H2O + L-Glutamine + PRPP => PPi + L-Glutamate + 5-Phosphoribosylamine | cytosol | 2.4.2.14 | peg.2286 | -
rxn02895: 5-Phospho-D-ribosylamine:glycine ligase (ADP-forming) | ATP + Glycine + 5-Phosphoribosylamine <=> ADP + Phosphate + H+ + GAR | cytosol | 6.3.4.13 | peg.3918 | -
rxn00303: ATP:GTP 3'-pyrophosphotransferase | ATP + GTP => AMP + Guanosine 5'-triphosphate,3'-diphosphate | cytosol | 2.7.6.5 | peg.2740 | -
rxn02449: Guanosine 3'-diphosphate 5'-triphosphate 5'-phosphohydrolase | H2O + Guanosine 5'-triphosphate,3'-diphosphate => Phosphate + H+ + Guanosine 3',5'-bis(diphosphate) | cytosol | 3.6.1.11 | peg.3707 | -
rxn00242: Guanosine-3',5'-bis(diphosphate) 3'-pyrophosphohydrolase | H2O + Guanosine 3',5'-bis(diphosphate) => PPi + GDP | cytosol | 3.1.7.2 | peg.3586 | -
rxn00237: ATP:nucleoside-diphosphate phosphatransferase | ATP + GDP <=> ADP + GTP | cytosol | 2.7.4.6 | (peg.470) or (peg.2488) | -
rxn01507: 2'-Deoxyadenosine 5'-monophosphate phosphohydrolase | H2O + dAMP => Phosphate + H+ + Deoxyadenosine | cytosol | 3.1.3.5 | (peg.2265) or (peg.2700) | -
rxn01858: Deoxyadenosine aminohydrolase | H2O + H+ + Deoxyadenosine => NH3 + Deoxyinosine | cytosol | 3.5.4.4 | peg.1609 | -
rxn01507: 2'-Deoxyadenosine 5'-monophosphate phosphohydrolase | H2O + dAMP => Phosphate + H+ + Deoxyadenosine | cytosol | 3.1.3.5 | (peg.2265) or (peg.2700) | -
rxn00132: Adenosine 5'-monophosphate phosphohydrolase | H2O + AMP => Phosphate + H+ + Adenosine | cytosol | 3.1.3.5 | peg.2700 | -
rxn00132: Adenosine 5'-monophosphate phosphohydrolase | H2O + AMP => Phosphate + H+ + Adenosine | cytosol | 3.1.3.5 | peg.2700 | -
rxn00513: ITP diphosphohydrolase | H2O + ITP => Phosphate + H+ + IDP | cytosol | 3.6.1.5 | (peg.4302) or (peg.4074) | -
rxn00241: GTP phosphohydrolase (vesicle-releasing) | H2O + GTP => Phosphate + GDP + H+ | cytosol | 3.6.1.5 | peg.4074 | -
rxn00241: GTP phosphohydrolase (vesicle-releasing) | H2O + GTP => Phosphate + GDP + H+ | cytosol | 3.6.1.5 | peg.4074 | -
rxn02518: 2'-Deoxyinosine-5'-triphosphate pyrophosphohydrolase | H2O + dITP => PPi + dIMP | cytosol | 3.6.1.19 | peg.2905 | -
rxn01962: XTP pyrophosphohydrolase | H2O + XTP => PPi + XMP | cytosol | 3.6.1.19 | peg.2905 | -
rxn00301: Guanosine 5'-triphosphate pyrophosphohydrolase | H2O + GTP => PPi + GMP | cytosol | 3.6.1.8 | (peg.2737) or (peg.100) | -
rxn00063: ATP pyrophosphohydrolase | H2O + ATP => PPi + AMP | cytosol | 3.6.1.8 | peg.2737 | -
rxn00514: Inosine 5'-triphosphate pyrophosphohydrolase | H2O + ITP => PPi + IMP | cytosol | 3.6.1.8 | peg.2905 | -
rxn05231: Ribonucleotide reductase: ADP | ADP + trdrd => H2O + dADP + trdox | cytosol | 1.17.4.1 | (peg.2207 and peg.2208 and peg.3709) or (peg.2207 and peg.2208 and peg.2553) | -
rxn05233: Ribonucleotide reductase: GDP | GDP + trdrd => H2O + dGDP + trdox | cytosol | 1.17.4.1 | (peg.2207 and peg.2208 and peg.2553) or (peg.2207 and peg.2208 and peg.3709) | -
rxn01509: ATP:(d)GMP phosphotransferase | ATP + dGMP <=> ADP + dGDP | cytosol | 2.7.4.8 | peg.3584 | -
rxn01353: ATP:nucleoside-diphosphate phosphatransferase | ATP + dGDP <=> ADP + dGTP | cytosol | 2.7.4.6 | (peg.470) or (peg.2488) | -
rxn01351: 2'-Deoxyguanosine 5'-triphosphate pyrophosphohydrolase | H2O + dGTP => PPi + dGMP | cytosol | 3.6.1.19 | (peg.2737) or (peg.100) | -
rxn01445: 2'-Deoxyguanosine 5'-monophosphate phosphohydrolase | H2O + dGMP => Phosphate + H+ + Deoxyguanosine | cytosol | 3.1.3.5 | (peg.2265) or (peg.2700) | -
rxn01445: 2'-Deoxyguanosine 5'-monophosphate phosphohydrolase | H2O + dGMP => Phosphate + H+ + Deoxyguanosine | cytosol | 3.1.3.5 | (peg.2265) or (peg.2700) | -
rxn01352: dGTP triphosphohydrolase | H2O + dGTP => H+ + Deoxyguanosine + Triphosphate | cytosol | 3.1.5.1 | peg.161 | -
rxn00327: Ureidoglycolate amidohydrolase (decarboxylating) | H2O + 2 H+ + Ureidoglycolate => CO2 + 2 NH3 + Glyoxalate | cytosol | 3.5.3.19 | peg.501 | -
rxn02102: (S)-Ureidoglycolate:NAD+ oxidoreductase | NAD + Ureidoglycolate => NADH + H+ + Oxalurate | cytosol | 1.1.1.154 | peg.513 | -
rxn02104: Carbamoyl-phosphate:oxamate carbamoyltransferase | Phosphate + H+ + Oxalurate => Carbamoylphosphate + Oxamate | cytosol | 2.1.3.5 | unknown gene | -

Genes: peg.4123, peg.1609, peg.3602, peg.470, peg.3731, peg.30, peg.3332, peg.465, peg.2706, peg.1116, peg.4087, peg.3919, peg.519, peg.520, peg.1959, peg.50, peg.651, peg.4074, peg.518, peg.320, peg.2826, peg.3584, peg.2469, peg.2286, peg.104, peg.2477, peg.473, peg.3707, peg.2740, peg.2835, peg.233, peg.125, peg.2818, peg.2819, peg.2820, peg.2478, peg.2488, peg.2700, peg.2265, peg.4302, peg.2737, peg.100, peg.2905, peg.161, peg.1476, peg.3586, peg.3918, peg.2468, peg.2445, peg.2527, peg.4292, peg.2374, peg.2207, peg.2208, peg.3709, peg.2553, peg.501, peg.513